Glycerolipid metabolism in an organism or community that the file does not name
Subsystem of SRR9220721.asm1 (Gibbons-Lab/2021_microbiome_course_data), a genome-scale metabolic model of an organism or community that the file does not name. It holds 3 reactions and 11 genes.
The model file names no subsystems; reactions are grouped by the subsystem or pathway that their identifiers have in BiGG, VMH, KEGG or MetaCyc, so a group may be only a fragment of its pathway.

1. Alcohol dehydrogenase  glycerol  NADP, EC 1.1.1.2, 1.1.1.21, 1.1.1.372, 1.1.1.72
   D-Glyceraldehyde + H+ + NADPH <-> Glycerol + NADP+  (cytosol)
   Genes: k141_120_132 or k141_120_46 or k141_122_7 or k141_149_229 or k141_17_20 or k141_42_45
   Rhea 23592, 23593; KEGG R01041; MetaNetX MNXR95711

2. Dihydroxyacetone kinase, EC 2.7.1.29
   ATP + Dihydroxyacetone -> ADP + Dihydroxyacetone phosphate + H+  (cytosol)
   Genes: k141_195_177 or k141_55_37
   Rhea 15773, 15774; KEGG R01011; MetaNetX MNXR97361

3. D-Glyceraldehyde dehydrogenase, EC 1.2.1.3
   D-Glyceraldehyde + H2O + NAD+ -> (R)-Glycerate + 2 H+ + NADH  (cytosol)
   Genes: k141_120_29 or k141_149_253 or k141_42_44
   Rhea 30783, 30784; KEGG R01752; MetaNetX MNXR100310

Genes: k141_120_132, k141_120_46, k141_122_7, k141_149_229, k141_17_20, k141_42_45, k141_195_177, k141_55_37, k141_120_29, k141_149_253, k141_42_44